Organism: Bos taurus
Category: Metabolite Pathway / Metabolic
Propagated by homology from SMP0019260

Description:
A triglyceride (TG, triacylglycerol, TAG, or triacylglyceride) is an ester derived from glycerol and three fatty acids. Triglycerides are the main constituents of body fat in humans and other animals, as well as vegetable fat. They are also present in the blood to enable the bidirectional transference of adipose fat and blood glucose from the liver, and are a major component of human skin oils. (Wikipedia) De novo biosynthesis of triglycerides is also known as the phosphatidic acid pathway, and it is mainly associated with the liver and adipose tissue. All membrane-localized enzymes are coloured dark green in the image. First, dihydroxyacetone phosphate (or glycerone phosphate) from glycolysis is used by the cytosolic enzyme glycerol-3-phosphate dehydrogenase [NAD(+)] to synthesize sn-glycerol 3-phosphate. Second, the mitochondrial outer membrane enzyme glycerol-3-phosphate acyltransferase esterifies an acyl-group to the sn-1 position of sn-glycerol 3-phosphate to form 1-acyl-sn-glycerol 3-phosphate (lysophosphatidic acid or LPA). The next three steps are localized to the endoplasmic reticulum membrane. The enzyme 1-acyl-sn-glycerol-3-phosphate acyltransferase converts LPA into phosphatidic acid (1,2-diacyl-sn-glycerol 3-phosphate) by esterifying an acyl-group to the sn-2 position of the glycerol backbone. Next, magnesium-dependent phosphatidate phosphatase catalyzes the conversion of phosphatidic acid into diacylglycerol. Last, the enzyme diacylglycerol O-acyltransferase synthesizes triacylglycerol from diacylglycerol and a fatty acyl-CoA.

Reactions among these elements:
1. Dihydroxyacetone phosphate + NADH => Glycerol 3-phosphate + NAD; catalysed by Glycerol-3-phosphate dehydrogenase [NAD(+)], cytoplasmic (GPD1)
2. Eicosanoyl-CoA + Glycerol 3-phosphate => Coenzyme A + LysoPA(20:0/0:0); catalysed by Glycerol-3-phosphate acyltransferase (GNPAT)
3. LysoPA(20:0/0:0) + Arachidonyl-CoA => Coenzyme A + PA(20:0/20:4(5Z,8Z,11Z,14Z)); catalysed by 1-Acyl-sn-glycerol-3-phosphate acyltransferase (AGPAT1)
4. PA(20:0/20:4(5Z,8Z,11Z,14Z)) + Water => DG(20:0/20:4(5Z,8Z,11Z,14Z)/0:0) + Phosphate; catalysed by Phosphatidate phosphatase
5. DG(20:0/20:4(5Z,8Z,11Z,14Z)/0:0) + Linoleoyl-CoA => TG(20:0/20:4(5Z,8Z,11Z,14Z)/18:2(9Z,12Z)) + Coenzyme A; catalysed by Diacylglycerol O-acyltransferase

Proteins:
Glycerol-3-phosphate dehydrogenase [NAD(+)], cytoplasmic (GPD1, Q5EA88)

Metabolites:
Arachidonyl-CoA; Coenzyme A; DG(20:0/20:4(5Z,8Z,11Z,14Z)/0:0); Dihydroxyacetone phosphate; Eicosanoyl-CoA; Glycerol 3-phosphate; Hydrogen Ion; Linoleoyl-CoA; LysoPA(20:0/0:0); NAD; NADH; PA(20:0/20:4(5Z,8Z,11Z,14Z)); Phosphate; TG(20:0/20:4(5Z,8Z,11Z,14Z)/18:2(9Z,12Z)); Water

References:
PMID 16305752, PMID 16276094, PMID 11860120, PMID 19393038, PMID 11827942, PMID 12077321

Pathway: De Novo Triacylglycerol Biosynthesis TG(20:0/20:4(5Z,8Z,11Z,14Z)/18:2(9Z,12Z)) (SMP0152884)